C5-Branched dibasic acid metabolism - Bradyrhizobium sp. RDM4
KEGG pathway brar00660
Organism: Bradyrhizobium sp. RDM4 (Prokaryotes > Bacteria > Alphaproteobacteria > Bradyrhizobium)
Derived from the reference map by orthology, which does not show that the pathway is active here.
Only part of this genome's gene assignments is listed here.
Class: Metabolism > Carbohydrate metabolism

## Reactions
* (R)-2-Methylmalate <=> 2-Methylmaleate. (R)-2-Methylmalate <=> 2-Methylmaleate + H2O (R03896, EC 4.2.1.35). Catalysed by 3-isopropylmalate/(R)-2-methylmalate dehydratase small subunit: leuD (ACKN7S_08155).
* 2-Methylmaleate <=> D-erythro-3-Methylmalate. 2-Methylmaleate + H2O <=> D-erythro-3-Methylmalate (R03898, EC 4.2.1.35). Catalysed by 3-isopropylmalate/(R)-2-methylmalate dehydratase small subunit: leuD.
* Pyruvate => (S)-2-Acetolactate. (S)-2-Acetolactate + CO2 <=> 2 Pyruvate (R00226, EC 2.2.1.6). Catalysed by acetolactate synthase I/II/III large subunit: ACKN7S_17590; acetolactate synthase I/III small subunit: ilvN (ACKN7S_17600).
* Itaconate <=> Itaconyl-CoA. ATP + Itaconate + CoA <=> ADP + Orthophosphate + Itaconyl-CoA (R02404, EC 6.2.1.5). Catalysed by succinyl-CoA synthetase alpha subunit: sucD (ACKN7S_07945); succinyl-CoA synthetase beta subunit: sucC (ACKN7S_07955).
